Transport, Outer Membrane Porin in an organism or community that the file does not name (part 3 of 3)
Subsystem of ECOR32_model (tsuruubi/ECORMA), a genome-scale metabolic model of an organism or community that the file does not name. It holds 276 reactions and 16 genes.
The model file names no subsystems; reactions are grouped by the subsystem or pathway that their identifiers have in BiGG, VMH, KEGG or MetaCyc, so a group may be only a fragment of its pathway.

184. L-methionine transport via diffusion (extracellular to periplasm)
   L-Methionine [extracellular space] ⇌ L-Methionine [periplasm]
   Genes: ECOR32_cds_0313 or ECOR32_cds_0471 or ECOR32_cds_1120 or ECOR32_cds_1459 or ECOR32_cds_2470 or ECOR32_cds_3897 or ECOR32_cds_4267 or ECOR32_cds_4516

185. Magnesium (Mg+2) transport via diffusion (extracellular to periplasm)
   Magnesium [extracellular space] ⇌ Magnesium [periplasm]
   Genes: ECOR32_cds_0313 or ECOR32_cds_0471 or ECOR32_cds_1120 or ECOR32_cds_1459 or ECOR32_cds_2470 or ECOR32_cds_3381 or ECOR32_cds_3897 or ECOR32_cds_4267 or ECOR32_cds_4349 or ECOR32_cds_4516

186. Mannitol transport via diffusion (extracellular to periplasm)
   D-Mannitol [extracellular space] ⇌ D-Mannitol [periplasm]
   Genes: ECOR32_cds_0313 or ECOR32_cds_0471 or ECOR32_cds_1120 or ECOR32_cds_1459 or ECOR32_cds_2470 or ECOR32_cds_3897 or ECOR32_cds_4267 or ECOR32_cds_4516

187. Manganese (Mn+2) transport via diffusion (extracellular to periplasm)
   Manganese [extracellular space] ⇌ Manganese [periplasm]
   Genes: ECOR32_cds_0313 or ECOR32_cds_0471 or ECOR32_cds_1120 or ECOR32_cds_1459 or ECOR32_cds_2470 or ECOR32_cds_3381 or ECOR32_cds_3897 or ECOR32_cds_4267 or ECOR32_cds_4349 or ECOR32_cds_4516

188. Molybdate transport via diffusion (extracellular to periplasm)
   Molybdate [extracellular space] ⇌ Molybdate [periplasm]
   Genes: ECOR32_cds_0313 or ECOR32_cds_0471 or ECOR32_cds_1120 or ECOR32_cds_1459 or ECOR32_cds_2470 or ECOR32_cds_3381 or ECOR32_cds_3897 or ECOR32_cds_4267 or ECOR32_cds_4349 or ECOR32_cds_4516

189. Methanesulfonate transport via diffusion (extracellular to periplasm)
   Methanesulfonate [extracellular space] ⇌ Methanesulfonate [periplasm]
   Genes: ECOR32_cds_0313 or ECOR32_cds_0471 or ECOR32_cds_1120 or ECOR32_cds_1459 or ECOR32_cds_2470 or ECOR32_cds_3381 or ECOR32_cds_3897 or ECOR32_cds_4267 or ECOR32_cds_4349 or ECOR32_cds_4516

190. Nitrious oxide transport via diffusion (extracellular to periplasm)
   Nitrous oxide [extracellular space] ⇌ Nitrous oxide [periplasm]
   Genes: ECOR32_cds_0313 or ECOR32_cds_0471 or ECOR32_cds_1120 or ECOR32_cds_1459 or ECOR32_cds_2470 or ECOR32_cds_3897 or ECOR32_cds_4267 or ECOR32_cds_4516

191. Nicotinic acid transport via diffusion (extracellular to periplasm)
   Nicotinate [extracellular space] ⇌ Nicotinate [periplasm]
   Genes: ECOR32_cds_0313 or ECOR32_cds_0471 or ECOR32_cds_1120 or ECOR32_cds_1459 or ECOR32_cds_2470 or ECOR32_cds_3897 or ECOR32_cds_4267 or ECOR32_cds_4516

192. Sodium transport via diffusion (extracellular to periplasm)
   Sodium [extracellular space] ⇌ Sodium [periplasm]
   Genes: ECOR32_cds_0313 or ECOR32_cds_0471 or ECOR32_cds_1120 or ECOR32_cds_1459 or ECOR32_cds_2470 or ECOR32_cds_3381 or ECOR32_cds_3897 or ECOR32_cds_4267 or ECOR32_cds_4349 or ECOR32_cds_4516

193. Ammonia transport via diffusion (extracellular to periplasm)
   Ammonium [extracellular space] ⇌ Ammonium [periplasm]
   Genes: ECOR32_cds_0313 or ECOR32_cds_0471 or ECOR32_cds_1120 or ECOR32_cds_1459 or ECOR32_cds_2470 or ECOR32_cds_3381 or ECOR32_cds_3897 or ECOR32_cds_4267 or ECOR32_cds_4349 or ECOR32_cds_4516 (can also be spontaneous)

194. Nickel transport via diffusion (extracellular to periplasm)
   Nickel [extracellular space] ⇌ Nickel [periplasm]
   Genes: ECOR32_cds_0313 or ECOR32_cds_0471 or ECOR32_cds_1120 or ECOR32_cds_1459 or ECOR32_cds_2470 or ECOR32_cds_3381 or ECOR32_cds_3897 or ECOR32_cds_4267 or ECOR32_cds_4349 or ECOR32_cds_4516

195. NMN transport via diffusion (extracellular to periplasm)
   NMN [extracellular space] ⇌ NMN [periplasm]
   Genes: ECOR32_cds_0313 or ECOR32_cds_0471 or ECOR32_cds_1120 or ECOR32_cds_1459 or ECOR32_cds_2470 or ECOR32_cds_3897 or ECOR32_cds_4267 or ECOR32_cds_4516

196. Nitrite transport via diffusion (extracellular to periplasm)
   Nitrite [extracellular space] ⇌ Nitrite [periplasm]
   Genes: ECOR32_cds_0313 or ECOR32_cds_0471 or ECOR32_cds_1120 or ECOR32_cds_1459 or ECOR32_cds_2470 or ECOR32_cds_3381 or ECOR32_cds_3897 or ECOR32_cds_4267 or ECOR32_cds_4349 or ECOR32_cds_4516

197. Nitrate transport via diffusion (extracellular to periplasm)
   Nitrate [extracellular space] ⇌ Nitrate [periplasm]
   Genes: ECOR32_cds_0313 or ECOR32_cds_0471 or ECOR32_cds_1120 or ECOR32_cds_1459 or ECOR32_cds_2470 or ECOR32_cds_3381 or ECOR32_cds_3897 or ECOR32_cds_4267 or ECOR32_cds_4349 or ECOR32_cds_4516

198. Nitric oxide transport via diffusion (extracellular to periplasm)
   Nitric oxide [extracellular space] ⇌ Nitric oxide [periplasm]
   Genes: ECOR32_cds_0313 or ECOR32_cds_0471 or ECOR32_cds_1120 or ECOR32_cds_1459 or ECOR32_cds_2470 or ECOR32_cds_3897 or ECOR32_cds_4267 or ECOR32_cds_4516

199. Superoxide anion transport via diffusion (extracellular to periplasm)
   Superoxide anion [extracellular space] ⇌ Superoxide anion [periplasm]
   Genes: ECOR32_cds_0313 or ECOR32_cds_0471 or ECOR32_cds_1120 or ECOR32_cds_1459 or ECOR32_cds_2470 or ECOR32_cds_3897 or ECOR32_cds_4267 or ECOR32_cds_4516

200. Oxygen transport via diffusion (extracellular to periplasm)
   O2 [extracellular space] ⇌ O2 [periplasm]
   Genes: ECOR32_cds_0313 or ECOR32_cds_0471 or ECOR32_cds_1120 or ECOR32_cds_1459 or ECOR32_cds_2470 or ECOR32_cds_3897 or ECOR32_cds_4267 or ECOR32_cds_4516 (can also be spontaneous)

201. Oxaloacetate transport via diffusion extracellular to periplasm, EC 5.3.2.2
   Oxaloacetate [extracellular space] ⇌ Oxaloacetate [periplasm]
   Genes: ECOR32_cds_0313 or ECOR32_cds_0471 or ECOR32_cds_1459 or ECOR32_cds_2470 or ECOR32_cds_3897 or ECOR32_cds_4267

202. Octanoate transport via diffusion (extracellular to periplasm)
   Octanoate (n-C8:0) [extracellular space] ⇌ Octanoate (n-C8:0) [periplasm]
   Genes: ECOR32_cds_0313 or ECOR32_cds_0471 or ECOR32_cds_1120 or ECOR32_cds_1459 or ECOR32_cds_2470 or ECOR32_cds_3897 or ECOR32_cds_4267 or ECOR32_cds_4516

203. Ornithine transport via diffusion (extracellular to periplasm)
   Ornithine [extracellular space] ⇌ Ornithine [periplasm]
   Genes: ECOR32_cds_0313 or ECOR32_cds_0471 or ECOR32_cds_1120 or ECOR32_cds_1459 or ECOR32_cds_2470 or ECOR32_cds_3897 or ECOR32_cds_4267 or ECOR32_cds_4516

204. Orotate transport via diffusion (extracellular to periplasm)
   Orotate [extracellular space] ⇌ Orotate [periplasm]
   Genes: ECOR32_cds_0313 or ECOR32_cds_0471 or ECOR32_cds_1120 or ECOR32_cds_1459 or ECOR32_cds_2470 or ECOR32_cds_3897 or ECOR32_cds_4267 or ECOR32_cds_4516

205. Phenethylacetaldehyde transport via diffusion (extracellular to periplasm)
   Phenylacetaldehyde [extracellular space] ⇌ Phenylacetaldehyde [periplasm]
   Genes: ECOR32_cds_0313 or ECOR32_cds_0471 or ECOR32_cds_1120 or ECOR32_cds_1459 or ECOR32_cds_2470 or ECOR32_cds_3897 or ECOR32_cds_4267 or ECOR32_cds_4516

206. Phenethylamine transport via diffusion (extracellular to periplasm)
   Phenethylamine [extracellular space] ⇌ Phenethylamine [periplasm]
   Genes: ECOR32_cds_0313 or ECOR32_cds_0471 or ECOR32_cds_1120 or ECOR32_cds_1459 or ECOR32_cds_2470 or ECOR32_cds_3897 or ECOR32_cds_4267 or ECOR32_cds_4516

207. L-phenylalanine transport via diffusion (extracellular to periplasm)
   L-Phenylalanine [extracellular space] ⇌ L-Phenylalanine [periplasm]
   Genes: ECOR32_cds_0313 or ECOR32_cds_0471 or ECOR32_cds_1120 or ECOR32_cds_1459 or ECOR32_cds_2470 or ECOR32_cds_3897 or ECOR32_cds_4267 or ECOR32_cds_4516

208. Phosphate transport via diffusion (extracellular to periplasm)
   Phosphate [extracellular space] ⇌ Phosphate [periplasm]
   Genes: ECOR32_cds_0313 or ECOR32_cds_0471 or ECOR32_cds_1120 or ECOR32_cds_1459 or ECOR32_cds_2470 or ECOR32_cds_3381 or ECOR32_cds_3897 or ECOR32_cds_4267 or ECOR32_cds_4349 or ECOR32_cds_4516

209. Pantothenate transport via diffusion (extracellular to periplasm)
   (R)-Pantothenate [extracellular space] ⇌ (R)-Pantothenate [periplasm]
   Genes: ECOR32_cds_0313 or ECOR32_cds_0471 or ECOR32_cds_1120 or ECOR32_cds_1459 or ECOR32_cds_2470 or ECOR32_cds_3897 or ECOR32_cds_4267 or ECOR32_cds_4516

210. Propanal transport via diffusion (extracellular to periplasm)
   Propanal [extracellular space] ⇌ Propanal [periplasm]
   Genes: ECOR32_cds_0313 or ECOR32_cds_0471 or ECOR32_cds_1120 or ECOR32_cds_1459 or ECOR32_cds_2470 or ECOR32_cds_3897 or ECOR32_cds_4267 or ECOR32_cds_4516

211. Propionate transport via diffusion
   Propionate (n-C3:0) [extracellular space] ⇌ Propionate (n-C3:0) [periplasm]
   Genes: ECOR32_cds_0313 or ECOR32_cds_0471 or ECOR32_cds_1120 or ECOR32_cds_1459 or ECOR32_cds_2470 or ECOR32_cds_3381 or ECOR32_cds_3897 or ECOR32_cds_4267 or ECOR32_cds_4349 or ECOR32_cds_4516

212. 3-phenylpropionate transport via diffusion (extracellular to periplasm)
   Phenylpropanoate [extracellular space] ⇌ Phenylpropanoate [periplasm]
   Genes: ECOR32_cds_0313 or ECOR32_cds_0471 or ECOR32_cds_1120 or ECOR32_cds_1459 or ECOR32_cds_2470 or ECOR32_cds_3897 or ECOR32_cds_4267 or ECOR32_cds_4516

213. Phosphonate transport via diffusion (extracellular to periplasm)
   Phosphonate [extracellular space] ⇌ Phosphonate [periplasm]
   Genes: ECOR32_cds_0313 or ECOR32_cds_0471 or ECOR32_cds_1120 or ECOR32_cds_1459 or ECOR32_cds_2470 or ECOR32_cds_3897 or ECOR32_cds_4267 or ECOR32_cds_4516

214. L-Prolinylglycine transport via diffusion (extracellular to periplasm)
   L-Prolinylglycine [extracellular space] ⇌ L-Prolinylglycine [periplasm]
   Genes: ECOR32_cds_0313 or ECOR32_cds_0471 or ECOR32_cds_1120 or ECOR32_cds_1459 or ECOR32_cds_2470 or ECOR32_cds_3897 or ECOR32_cds_4267 or ECOR32_cds_4516

215. L-proline transport via diffusion (extracellular to periplasm)
   L-Proline [extracellular space] ⇌ L-Proline [periplasm]
   Genes: ECOR32_cds_0313 or ECOR32_cds_0471 or ECOR32_cds_1120 or ECOR32_cds_1459 or ECOR32_cds_2470 or ECOR32_cds_3897 or ECOR32_cds_4267 or ECOR32_cds_4516

216. Psicoselysine transporter via diffusion (extracellular)
   Psicoselysine [extracellular space] ⇌ Psicoselysine [periplasm]
   Genes: ECOR32_cds_0313 or ECOR32_cds_0471 or ECOR32_cds_1120 or ECOR32_cds_1459 or ECOR32_cds_2470 or ECOR32_cds_3897 or ECOR32_cds_4267 or ECOR32_cds_4516

217. Phospho-L-serine transport via diffusion (extracellular to periplasm)
   O-Phospho-L-serine [extracellular space] ⇌ O-Phospho-L-serine [periplasm]
   Genes: ECOR32_cds_0313 or ECOR32_cds_0471 or ECOR32_cds_1120 or ECOR32_cds_1459 or ECOR32_cds_2470 or ECOR32_cds_3897 or ECOR32_cds_4267 or ECOR32_cds_4516

218. Pseudouridine transport via diffusion (extracellular to periplasm)
   Pseudouridine [extracellular space] ⇌ Pseudouridine [periplasm]
   Genes: ECOR32_cds_0313 or ECOR32_cds_0471 or ECOR32_cds_1120 or ECOR32_cds_1459

219. Putrescine transport via diffusion (extracellular to periplasm)
   Putrescine [extracellular space] ⇌ Putrescine [periplasm]
   Genes: ECOR32_cds_0313 or ECOR32_cds_0471 or ECOR32_cds_1120 or ECOR32_cds_1459 or ECOR32_cds_2470 or ECOR32_cds_3897 or ECOR32_cds_4267 or ECOR32_cds_4516

220. Pyridoxamine transport via diffusion (extracellular)
   Pyridoxamine [extracellular space] ⇌ Pyridoxamine [periplasm]
   Genes: ECOR32_cds_0313 or ECOR32_cds_0471 or ECOR32_cds_1120 or ECOR32_cds_1459 or ECOR32_cds_4267

221. Pyridoxal transport via diffusion (extracellular)
   Pyridoxal [extracellular space] ⇌ Pyridoxal [periplasm]
   Genes: ECOR32_cds_0313 or ECOR32_cds_0471 or ECOR32_cds_1120 or ECOR32_cds_1459 or ECOR32_cds_4267

222. Pyruvate transport via diffusion (extracellular to periplasm)
   Pyruvate [extracellular space] ⇌ Pyruvate [periplasm]
   Genes: ECOR32_cds_0313 or ECOR32_cds_0471 or ECOR32_cds_1120 or ECOR32_cds_1459 or ECOR32_cds_2470 or ECOR32_cds_3381 or ECOR32_cds_3897 or ECOR32_cds_4267 or ECOR32_cds_4349 or ECOR32_cds_4516

223. Quinate transport via diffusion (extracellular to periplasm)
   Quinate [extracellular space] ⇌ Quinate [periplasm]
   Genes: ECOR32_cds_0313 or ECOR32_cds_0471 or ECOR32_cds_1120 or ECOR32_cds_1459 or ECOR32_cds_4267

224. Ribose 5-phosphate transport via diffusion (extracellular to periplasm)
   Alpha-D-Ribose 5-phosphate [extracellular space] ⇌ Alpha-D-Ribose 5-phosphate [periplasm]
   Genes: ECOR32_cds_0313 or ECOR32_cds_0471 or ECOR32_cds_1120 or ECOR32_cds_1459 or ECOR32_cds_2470 or ECOR32_cds_3897 or ECOR32_cds_4267 or ECOR32_cds_4516

225. Raffinose transport transport via diffusion extracellular to periplasm
   Raffinose [extracellular space] ⇌ Raffinose [periplasm]
   Genes: ECOR32_cds_0313 or ECOR32_cds_0471 or ECOR32_cds_1120 or ECOR32_cds_1459

226. Ribose transport via diffusion (extracellular to periplasm)
   D-Ribose [extracellular space] ⇌ D-Ribose [periplasm]
   Genes: ECOR32_cds_0313 or ECOR32_cds_0471 or ECOR32_cds_1120 or ECOR32_cds_1459 or ECOR32_cds_2470 or ECOR32_cds_3897 or ECOR32_cds_4267 or ECOR32_cds_4516

227. L-rhamnose transport via diffusion (extracellular to periplasm)
   L-Rhamnose [extracellular space] ⇌ L-Rhamnose [periplasm]
   Genes: ECOR32_cds_0313 or ECOR32_cds_0471 or ECOR32_cds_1120 or ECOR32_cds_1459 or ECOR32_cds_2470 or ECOR32_cds_3897 or ECOR32_cds_4267 or ECOR32_cds_4516

228. Salmochelin SX via diffusion extracellular to periplasm
   Salmochelin-SX [extracellular space] ⇌ Salmochelin-SX [periplasm]
   Genes: ECOR32_cds_0313 or ECOR32_cds_0471 or ECOR32_cds_1459 or ECOR32_cds_2470 or ECOR32_cds_3897 or ECOR32_cds_4267

229. D-sorbitol transport via diffusion (extracellular to periplasm)
   D-Sorbitol [extracellular space] ⇌ D-Sorbitol [periplasm]
   Genes: ECOR32_cds_0313 or ECOR32_cds_0471 or ECOR32_cds_1120 or ECOR32_cds_1459 or ECOR32_cds_2470 or ECOR32_cds_3897 or ECOR32_cds_4267 or ECOR32_cds_4516

230. Selenate transport via diffusion (extracellular to periplasm)
   Selenate [extracellular space] ⇌ Selenate [periplasm]
   Genes: ECOR32_cds_0313 or ECOR32_cds_0471 or ECOR32_cds_1120 or ECOR32_cds_1459 or ECOR32_cds_4267

231. L-serine transport via diffusion (extracellular to periplasm)
   L-Serine [extracellular space] ⇌ L-Serine [periplasm]
   Genes: ECOR32_cds_0313 or ECOR32_cds_0471 or ECOR32_cds_1120 or ECOR32_cds_1459 or ECOR32_cds_2470 or ECOR32_cds_3897 or ECOR32_cds_4267 or ECOR32_cds_4516

232. Shikimate transport via diffusion (extracellular to periplasm)
   Shikimate [extracellular space] ⇌ Shikimate [periplasm]
   Genes: ECOR32_cds_0313 or ECOR32_cds_0471 or ECOR32_cds_1120 or ECOR32_cds_1459 or ECOR32_cds_2470 or ECOR32_cds_3897 or ECOR32_cds_4267 or ECOR32_cds_4516

233. Selenite transport via diffusion (extracellular to periplasm)
   Selenite [extracellular space] ⇌ Selenite [periplasm]
   Genes: ECOR32_cds_0313 or ECOR32_cds_0471 or ECOR32_cds_1120 or ECOR32_cds_1459 or ECOR32_cds_4267

234. Sulfite transport via diffusion (extracellular to periplasm)
   Sulfite [extracellular space] ⇌ Sulfite [periplasm]
   Genes: ECOR32_cds_0313 or ECOR32_cds_0471 or ECOR32_cds_1120 or ECOR32_cds_1459 or ECOR32_cds_2470 or ECOR32_cds_3381 or ECOR32_cds_3897 or ECOR32_cds_4267 or ECOR32_cds_4349 or ECOR32_cds_4516

235. Sulfate transport via diffusion (extracellular to periplasm)
   Sulfate [extracellular space] ⇌ Sulfate [periplasm]
   Genes: ECOR32_cds_0313 or ECOR32_cds_0471 or ECOR32_cds_1120 or ECOR32_cds_1459 or ECOR32_cds_2470 or ECOR32_cds_3381 or ECOR32_cds_3897 or ECOR32_cds_4267 or ECOR32_cds_4349 or ECOR32_cds_4516

236. Spermidine transport via diffusion (extracellular to periplasm)
   Spermidine [extracellular space] ⇌ Spermidine [periplasm]
   Genes: ECOR32_cds_0313 or ECOR32_cds_0471 or ECOR32_cds_1120 or ECOR32_cds_1459 or ECOR32_cds_2470 or ECOR32_cds_3897 or ECOR32_cds_4267 or ECOR32_cds_4516

237. Succinate transport via diffusion (extracellular to periplasm)
   Succinate [extracellular space] ⇌ Succinate [periplasm]
   Genes: ECOR32_cds_0313 or ECOR32_cds_0471 or ECOR32_cds_1120 or ECOR32_cds_1459 or ECOR32_cds_2470 or ECOR32_cds_3897 or ECOR32_cds_4267 or ECOR32_cds_4516

238. Sucrose transport transport via diffusion (extracellular to periplasm)
   Sucrose [extracellular space] ⇌ Sucrose [periplasm]
   Genes: ECOR32_cds_0313 or ECOR32_cds_0471 or ECOR32_cds_1120 or ECOR32_cds_1459 or ECOR32_cds_2470 or ECOR32_cds_3897 or ECOR32_cds_4267

239. Sucrose transport via permease
   Sucrose [periplasm] → Sucrose [cytosol]
   Genes: ECOR32_cds_3757

240. Sulfoaceate transport via diffusion (extracellular to periplasm)
   Sulfoacetate [extracellular space] ⇌ Sulfoacetate [periplasm]
   Genes: ECOR32_cds_0313 or ECOR32_cds_0471 or ECOR32_cds_1120 or ECOR32_cds_1459 or ECOR32_cds_2470 or ECOR32_cds_3381 or ECOR32_cds_3897 or ECOR32_cds_4267 or ECOR32_cds_4349 or ECOR32_cds_4516

241. D Tagatose transport via diffusion extracellular to periplasm
   D-Tagatose [extracellular space] ⇌ D-Tagatose [periplasm]
   Genes: ECOR32_cds_0313 or ECOR32_cds_0471 or ECOR32_cds_1459 or ECOR32_cds_2470 or ECOR32_cds_3897 or ECOR32_cds_4267

242. D-tartrate transport via diffusion (extracellular to periplasm)
   D-tartrate [extracellular space] ⇌ D-tartrate [periplasm]
   Genes: ECOR32_cds_0313 or ECOR32_cds_0471 or ECOR32_cds_1120 or ECOR32_cds_1459 or ECOR32_cds_2470 or ECOR32_cds_3897 or ECOR32_cds_4267

243. Tartrate transport via diffusion (extracellular to periplasm)
   L-tartrate [extracellular space] ⇌ L-tartrate [periplasm]
   Genes: ECOR32_cds_0313 or ECOR32_cds_0471 or ECOR32_cds_1120 or ECOR32_cds_1459 or ECOR32_cds_2470 or ECOR32_cds_3897 or ECOR32_cds_4267 or ECOR32_cds_4516

244. Taurine transport via diffusion (extracellular to periplasm)
   Taurine [extracellular space] ⇌ Taurine [periplasm]
   Genes: ECOR32_cds_0313 or ECOR32_cds_0471 or ECOR32_cds_1120 or ECOR32_cds_1459 or ECOR32_cds_2470 or ECOR32_cds_3381 or ECOR32_cds_3897 or ECOR32_cds_4267 or ECOR32_cds_4349 or ECOR32_cds_4516

245. Thiocyanate transport via diffusion (extracellular to periplasm)
   Thiocyanate [extracellular space] ⇌ Thiocyanate [periplasm]
   Genes: ECOR32_cds_0313 or ECOR32_cds_0471 or ECOR32_cds_1120 or ECOR32_cds_1459 or ECOR32_cds_2470 or ECOR32_cds_3897 or ECOR32_cds_4267 or ECOR32_cds_4516

246. Tetrathionate transport via diffusion extracellular to periplasm
   Tetrathionate [extracellular space] ⇌ Tetrathionate [periplasm]
   Genes: ECOR32_cds_0313 or ECOR32_cds_0471 or ECOR32_cds_1459 or ECOR32_cds_2470 or ECOR32_cds_3897 or ECOR32_cds_4267

247. Thymidine transport via diffusion (extracellular to periplasm)
   Thymidine [extracellular space] ⇌ Thymidine [periplasm]
   Genes: ECOR32_cds_0313 or ECOR32_cds_0471 or ECOR32_cds_1120 or ECOR32_cds_1459 or ECOR32_cds_2470 or ECOR32_cds_3897 or ECOR32_cds_4267 or ECOR32_cds_4516

248. Thiamine transport via diffusion (extracellular to periplasm)
   Thiamin [extracellular space] ⇌ Thiamin [periplasm]
   Genes: ECOR32_cds_0313 or ECOR32_cds_0471 or ECOR32_cds_1120 or ECOR32_cds_1459 or ECOR32_cds_2470 or ECOR32_cds_3897 or ECOR32_cds_4267 or ECOR32_cds_4516

249. Phospho-L-threonine transport via diffusion (extracellular to periplasm)
   L-Threonine O-3-phosphate [extracellular space] ⇌ L-Threonine O-3-phosphate [periplasm]
   Genes: ECOR32_cds_0313 or ECOR32_cds_0471 or ECOR32_cds_1120 or ECOR32_cds_1459 or ECOR32_cds_2470 or ECOR32_cds_3897 or ECOR32_cds_4267 or ECOR32_cds_4516

250. L-threonine transport via diffusion (extracellular to periplasm)
   L-Threonine [extracellular space] ⇌ L-Threonine [periplasm]
   Genes: ECOR32_cds_0313 or ECOR32_cds_0471 or ECOR32_cds_1120 or ECOR32_cds_1459 or ECOR32_cds_2470 or ECOR32_cds_3897 or ECOR32_cds_4267 or ECOR32_cds_4516

251. Thymine transport via diffusion (extracellular to periplasm)
   Thymine [extracellular space] ⇌ Thymine [periplasm]
   Genes: ECOR32_cds_0313 or ECOR32_cds_0471 or ECOR32_cds_1120 or ECOR32_cds_1459 or ECOR32_cds_2470 or ECOR32_cds_3897 or ECOR32_cds_4267 or ECOR32_cds_4516

252. Trimethylamine N-oxide transport via diffusion (extracellular to periplasm)
   Trimethylamine N-oxide [extracellular space] ⇌ Trimethylamine N-oxide [periplasm]
   Genes: ECOR32_cds_0313 or ECOR32_cds_0471 or ECOR32_cds_1120 or ECOR32_cds_1459 or ECOR32_cds_2470 or ECOR32_cds_3897 or ECOR32_cds_4267 or ECOR32_cds_4516

253. Trimethylamine transport via diffusion (extracellular to periplasm)
   Trimethylamine [extracellular space] ⇌ Trimethylamine [periplasm]
   Genes: ECOR32_cds_0313 or ECOR32_cds_0471 or ECOR32_cds_1120 or ECOR32_cds_1459 or ECOR32_cds_2470 or ECOR32_cds_3897 or ECOR32_cds_4267 or ECOR32_cds_4516

254. Trehalose transport via diffusion (extracellular to periplasm)
   Trehalose [extracellular space] ⇌ Trehalose [periplasm]
   Genes: ECOR32_cds_0313 or ECOR32_cds_0471 or ECOR32_cds_1120 or ECOR32_cds_1459 or ECOR32_cds_2470 or ECOR32_cds_3897 or ECOR32_cds_4267 or ECOR32_cds_4516

255. L-tryptophan transport via diffusion (extracellular to periplasm)
   L-Tryptophan [extracellular space] ⇌ L-Tryptophan [periplasm]
   Genes: ECOR32_cds_0313 or ECOR32_cds_0471 or ECOR32_cds_1120 or ECOR32_cds_1459 or ECOR32_cds_2470 or ECOR32_cds_3897 or ECOR32_cds_4267 or ECOR32_cds_4516

256. Thiosulfate transport via diffusion (extracellular to periplasm)
   Thiosulfate [extracellular space] ⇌ Thiosulfate [periplasm]
   Genes: ECOR32_cds_0313 or ECOR32_cds_0471 or ECOR32_cds_1120 or ECOR32_cds_1459 or ECOR32_cds_2470 or ECOR32_cds_3381 or ECOR32_cds_3897 or ECOR32_cds_4267 or ECOR32_cds_4349 or ECOR32_cds_4516

257. Tetracycline transport via diffusion (extracellular to periplasm)
   Tetracycline [extracellular space] ⇌ Tetracycline [periplasm]
   Genes: ECOR32_cds_0313 or ECOR32_cds_0471 or ECOR32_cds_1120 or ECOR32_cds_1459 or ECOR32_cds_4267

258. Tyramine transport via diffusion (extracellular to periplasm)
   Tyramine [extracellular space] ⇌ Tyramine [periplasm]
   Genes: ECOR32_cds_0313 or ECOR32_cds_0471 or ECOR32_cds_1120 or ECOR32_cds_1459 or ECOR32_cds_2470 or ECOR32_cds_3897 or ECOR32_cds_4267 or ECOR32_cds_4516

259. Phopho-L-tyrosine transport via diffusion (extracellular to periplasm)
   Phosphotyrosine [extracellular space] ⇌ Phosphotyrosine [periplasm]
   Genes: ECOR32_cds_0313 or ECOR32_cds_0471 or ECOR32_cds_1120 or ECOR32_cds_1459 or ECOR32_cds_2470 or ECOR32_cds_3897 or ECOR32_cds_4267 or ECOR32_cds_4516

260. L-tyrosine transport via diffusion (extracellular to periplasm)
   L-Tyrosine [extracellular space] ⇌ L-Tyrosine [periplasm]
   Genes: ECOR32_cds_0313 or ECOR32_cds_0471 or ECOR32_cds_1120 or ECOR32_cds_1459 or ECOR32_cds_2470 or ECOR32_cds_3897 or ECOR32_cds_4267 or ECOR32_cds_4516

261. UDP-N-acetyl-D-glucosamine transport via diffusion (extracellular to periplasm)
   UDP-N-acetyl-D-glucosamine [extracellular space] ⇌ UDP-N-acetyl-D-glucosamine [periplasm]
   Genes: ECOR32_cds_0313 or ECOR32_cds_0471 or ECOR32_cds_1120 or ECOR32_cds_1459 or ECOR32_cds_2470 or ECOR32_cds_3897 or ECOR32_cds_4267 or ECOR32_cds_4516

262. UDP-N-acetyl-D-galactosamine transport via diffusion (extracellular to periplasm)
   UDP-N-acetyl-D-galactosamine [extracellular space] ⇌ UDP-N-acetyl-D-galactosamine [periplasm]
   Genes: ECOR32_cds_0313 or ECOR32_cds_0471 or ECOR32_cds_1120 or ECOR32_cds_1459 or ECOR32_cds_2470 or ECOR32_cds_3897 or ECOR32_cds_4267 or ECOR32_cds_4516

263. UDPgalactose transport via diffusion (extracellular to periplasm)
   UDPgalactose [extracellular space] ⇌ UDPgalactose [periplasm]
   Genes: ECOR32_cds_0313 or ECOR32_cds_0471 or ECOR32_cds_1120 or ECOR32_cds_1459 or ECOR32_cds_2470 or ECOR32_cds_3897 or ECOR32_cds_4267 or ECOR32_cds_4516

264. UDP-D-glucuronate transport via diffusion (extracellular to periplasm)
   UDP-D-glucuronate [extracellular space] ⇌ UDP-D-glucuronate [periplasm]
   Genes: ECOR32_cds_0313 or ECOR32_cds_0471 or ECOR32_cds_1120 or ECOR32_cds_1459 or ECOR32_cds_2470 or ECOR32_cds_3897 or ECOR32_cds_4267 or ECOR32_cds_4516

265. UDPglucose transport via diffusion (extracellular to periplasm)
   UDPglucose [extracellular space] ⇌ UDPglucose [periplasm]
   Genes: ECOR32_cds_0313 or ECOR32_cds_0471 or ECOR32_cds_1120 or ECOR32_cds_1459 or ECOR32_cds_2470 or ECOR32_cds_3897 or ECOR32_cds_4267 or ECOR32_cds_4516

266. UMP transport via diffusion (extracellular to periplasm)
   UMP [extracellular space] ⇌ UMP [periplasm]
   Genes: ECOR32_cds_0313 or ECOR32_cds_0471 or ECOR32_cds_1120 or ECOR32_cds_1459 or ECOR32_cds_2470 or ECOR32_cds_3897 or ECOR32_cds_4267 or ECOR32_cds_4516

267. Uric acid transport
   Urate [extracellular space] ⇌ Urate [periplasm]
   Genes: ECOR32_cds_0313 or ECOR32_cds_0471 or ECOR32_cds_1120 or ECOR32_cds_1459

268. Uracil transport via diffusion (extracellular to periplasm)
   Uracil [extracellular space] ⇌ Uracil [periplasm]
   Genes: ECOR32_cds_0313 or ECOR32_cds_0471 or ECOR32_cds_1120 or ECOR32_cds_1459 or ECOR32_cds_2470 or ECOR32_cds_3897 or ECOR32_cds_4267 or ECOR32_cds_4516

269. Urea transport via diffusion (extracellular to periplasm)
   Urea [extracellular space] ⇌ Urea [periplasm]
   Genes: ECOR32_cds_0313 or ECOR32_cds_0471 or ECOR32_cds_1120 or ECOR32_cds_1459 or ECOR32_cds_2470 or ECOR32_cds_3897 or ECOR32_cds_4267 or ECOR32_cds_4516

270. L-valine transport via diffusion (extracellular to periplasm)
   L-Valine [extracellular space] ⇌ L-Valine [periplasm]
   Genes: ECOR32_cds_0313 or ECOR32_cds_0471 or ECOR32_cds_1120 or ECOR32_cds_1459 or ECOR32_cds_2470 or ECOR32_cds_3381 or ECOR32_cds_3897 or ECOR32_cds_4267 or ECOR32_cds_4349 or ECOR32_cds_4516

271. Xanthine transport via diffusion (extracellular to periplasm)
   Xanthine [extracellular space] ⇌ Xanthine [periplasm]
   Genes: ECOR32_cds_0313 or ECOR32_cds_0471 or ECOR32_cds_1120 or ECOR32_cds_1459 or ECOR32_cds_2470 or ECOR32_cds_3897 or ECOR32_cds_4267 or ECOR32_cds_4516

272. XMP transport via diffusion (extracellular to periplasm)
   Xanthosine 5'-phosphate [extracellular space] ⇌ Xanthosine 5'-phosphate [periplasm]
   Genes: ECOR32_cds_0313 or ECOR32_cds_0471 or ECOR32_cds_1120 or ECOR32_cds_1459 or ECOR32_cds_2470 or ECOR32_cds_3897 or ECOR32_cds_4267 or ECOR32_cds_4516

273. Xanthosine transport via diffusion (extracellular to periplasm)
   Xanthosine [extracellular space] ⇌ Xanthosine [periplasm]
   Genes: ECOR32_cds_0313 or ECOR32_cds_0471 or ECOR32_cds_1120 or ECOR32_cds_1459 or ECOR32_cds_2470 or ECOR32_cds_3897 or ECOR32_cds_4267 or ECOR32_cds_4516

274. L-xylulose transport via diffusion (extracellular to periplasm)
   L-Xylulose [extracellular space] ⇌ L-Xylulose [periplasm]
   Genes: ECOR32_cds_0313 or ECOR32_cds_0471 or ECOR32_cds_1120 or ECOR32_cds_1459 or ECOR32_cds_2470 or ECOR32_cds_3897 or ECOR32_cds_4267 or ECOR32_cds_4516

275. D-xylose transport via diffusion (extracellular to periplasm)
   D-Xylose [extracellular space] ⇌ D-Xylose [periplasm]
   Genes: ECOR32_cds_0313 or ECOR32_cds_0471 or ECOR32_cds_1120 or ECOR32_cds_1459 or ECOR32_cds_2470 or ECOR32_cds_3897 or ECOR32_cds_4267 or ECOR32_cds_4516

276. Zinc (Zn+2) transport via diffusion (extracellular to periplasm)
   Zinc [extracellular space] ⇌ Zinc [periplasm]
   Genes: ECOR32_cds_0313 or ECOR32_cds_0471 or ECOR32_cds_1120 or ECOR32_cds_1459 or ECOR32_cds_2470 or ECOR32_cds_3381 or ECOR32_cds_3897 or ECOR32_cds_4267 or ECOR32_cds_4349 or ECOR32_cds_4516